Purine and Pyrimidine Biosynthesis in Escherichia coli K-12
Subsystem of Escherichia_coli_K12_SEED_model (Dordt-Statistics-Research/Bacterial-Code), a genome-scale metabolic model of Escherichia coli K-12. It holds 25 reactions and 22 genes.
The model file names no subsystems; reactions are grouped by the subsystem or pathway that their identifiers have in BiGG, VMH, KEGG or MetaCyc, so a group may be only a fragment of its pathway.

1. Carbamoyl phosphate L aspartate carbamoyltransferase (ASPCT_c0), EC 2.1.3.2
   Carbamoylphosphate + L-Aspartate → N-Carbamoyl-L-aspartate + H+ + Phosphate  (cytosol_0)
   Genes: (fig|83333.1.peg.4154 and fig|83333.1.peg.4155) or fig|83333.1.peg.4155

2. S Dihydroorotate amidohydrolase (DHORTS_c0), EC 3.5.2.3
   H2O + S-Dihydroorotate ⇌ N-Carbamoyl-L-aspartate + H+  (cytosol_0)
   Genes: fig|83333.1.peg.1047

3. UTP ammonia ligaseADP forming (CTPS2_c0), EC 6.3.4.2
   L-Glutamine + H2O + ATP + UTP → L-Glutamate + 2 H+ + CTP + Phosphate + ADP  (cytosol_0)
   Genes: fig|83333.1.peg.2736

4. dihydoorotic acid dehydrogenase quinone8 (DHORD2_c0), EC 1.3.3.1
   S-Dihydroorotate + Ubiquinone-8 → Ubiquinol-8 + Orotate  (cytosol_0)
   Genes: fig|83333.1.peg.930

5. Orotidine 5 phosphate pyrophosphate phosphoribosyltransferase (ORPT_c0), EC 2.4.2.10
   PPi + Orotidylic acid ⇌ PRPP + Orotate  (cytosol_0)
   Genes: fig|83333.1.peg.3578

6. 5 Phosphoribosylamine pyrophosphate phosphoribosyltransferase (GLUPRT_c0), EC 2.4.2.14
   PRPP + L-Glutamine + H2O → L-Glutamate + PPi + 5-Phosphoribosylamine  (cytosol_0)
   Genes: fig|83333.1.peg.2286

7. 5 Phospho D ribosylamine glycine ligase ADP forming (PRAGSr_c0), EC 6.3.4.13
   Glycine + ATP + 5-Phosphoribosylamine ⇌ GAR + ADP + H+ + Phosphate  (cytosol_0)
   Genes: fig|83333.1.peg.3918

8. 10 Formyltetrahydrofolate 5 phosphoribosylglycinamide (GARFT_c0), EC 2.1.2.2
   GAR + 10-Formyltetrahydrofolate ⇌ N-Formyl-GAR + H+ + Tetrahydrofolate  (cytosol_0)
   Genes: fig|83333.1.peg.2469

9. 10 Formyltetrahydrofolate 5 phosphoribosyl 5 amino 4 (AICART_c0), EC 2.1.2.3
   AICAR + 10-Formyltetrahydrofolate ⇌ Tetrahydrofolate + FAICAR  (cytosol_0)
   Genes: fig|83333.1.peg.3919

10. IMP 1 2 hydrolase decyclizing (IMPC_c0), EC 3.5.4.10
   H2O + IMP ⇌ FAICAR  (cytosol_0)
   Genes: fig|83333.1.peg.3919

11. 5 Phosphoribosylformylglycinamide L glutamine amido ligase (PRFGS_c0), EC 6.3.5.3
   L-Glutamine + H2O + ATP + N-Formyl-GAR → L-Glutamate + H+ + Phosphate + 5'-Phosphoribosylformylglycinamidine + ADP  (cytosol_0)
   Genes: fig|83333.1.peg.2527

12. 2 Formamido N1 5 phosphoribosylacetamidine cyclo ligase (PRAIS_c0), EC 6.3.3.1
   ATP + 5'-Phosphoribosylformylglycinamidine → AIR + ADP + 2 H+ + Phosphate  (cytosol_0)
   Genes: fig|83333.1.peg.2468

13. 5 amino 1 5 phospho D ribosylimidazole carbon dioxide ligase (AIRC2_c0), EC 6.3.4.18
   H2CO3 + ATP + AIR → 5-phosphoribosyl-5-carboxyaminoimidazole + ADP + H+ + Phosphate  (cytosol_0)
   Genes: fig|83333.1.peg.519

14. 5 carboxyamino 1 5 phospho D ribosylimidazole carboxymutase (AIRC3_c0), EC 5.4.99.18
   5-phosphoribosyl-5-carboxyaminoimidazole ⇌ 5'-Phosphoribosyl-4-carboxy-5-aminoimidazole  (cytosol_0)
   Genes: fig|83333.1.peg.520

15. 1 5 Phosphoribosyl 5 amino 4 carboxyimidazole L aspartate ligase (PRASCSi_c0), EC 6.3.2.6
   L-Aspartate + 5'-Phosphoribosyl-4-carboxy-5-aminoimidazole + ATP → ADP + SAICAR + H+ + Phosphate  (cytosol_0)
   Genes: fig|83333.1.peg.2445

16. 1 5 Phosphoribosyl 5 amino 4 N succinocarboxamide imidazole (ADSL2r_c0), EC 4.3.2.2
   SAICAR ⇌ AICAR + Fumarate  (cytosol_0)
   Genes: fig|83333.1.peg.1116

17. N6 1 2 DicarboxyethylAMP AMP lyase (ADSL1r_c0), EC 4.3.2.2
   Adenylosuccinate ⇌ AMP + Fumarate  (cytosol_0)
   Genes: fig|83333.1.peg.1116

18. Fumarate dependent DHORD (DHORDfum_c0), EC 1.3.98.1
   Fumarate + S-Dihydroorotate → Succinate + Orotate  (cytosol_0)
   Genes: unknown gene

19. glycinamide ribonucleotide transformylase (GART_c0), EC 2.1.2, 2.1.2.-
   GAR + Formate + ATP → N-Formyl-GAR + ADP + H+ + Phosphate  (cytosol_0)
   Genes: fig|83333.1.peg.1833

20. dihydroorotic acid menaquinone 8 (DHORD5_c0), EC 1.3.3.1
   Menaquinone 8 + S-Dihydroorotate → Menaquinol 8 + Orotate  (cytosol_0)
   Genes: fig|83333.1.peg.930

21. Orotidine 5 phosphate carboxy lyase (OMPDC_c0), EC 4.1.1.23
   H+ + Orotidylic acid → UMP + CO2  (cytosol_0)
   Genes: fig|83333.1.peg.1268

22. IMP L aspartate ligase GDP forming (ADSS_c0), EC 6.3.4.4
   L-Aspartate + GTP + IMP → Adenylosuccinate + 2 H+ + Phosphate + GDP  (cytosol_0)
   Genes: fig|83333.1.peg.4087

23. NADH guanosine 5 phosphate oxidoreductasedeaminating (GMPR_c0), EC 1.7.1.7
   GMP + NADPH + 2 H+ → NH3 + NADP + IMP  (cytosol_0)
   Genes: fig|83333.1.peg.104

24. IMP NAD oxidoreductase (IMPD_c0), EC 1.1.1.205
   NAD + H2O + IMP → NADH + H+ + XMP  (cytosol_0)
   Genes: fig|83333.1.peg.2478

25. Xanthosine 5 phosphate L glutamine amido ligase AMP forming (GMPS2_c0), EC 6.3.5.2
   L-Glutamine + H2O + ATP + XMP → L-Glutamate + GMP + AMP + PPi + 2 H+  (cytosol_0)
   Genes: fig|83333.1.peg.2477

Genes: fig|83333.1.peg.1116, fig|83333.1.peg.4087, fig|83333.1.peg.3919, fig|83333.1.peg.519, fig|83333.1.peg.520, fig|83333.1.peg.4154, fig|83333.1.peg.4155, fig|83333.1.peg.2736, fig|83333.1.peg.930, fig|83333.1.peg.1047, fig|83333.1.peg.2469, fig|83333.1.peg.1833, fig|83333.1.peg.2286, fig|83333.1.peg.104, fig|83333.1.peg.2477, fig|83333.1.peg.2478, fig|83333.1.peg.1268, fig|83333.1.peg.3578, fig|83333.1.peg.3918, fig|83333.1.peg.2468, fig|83333.1.peg.2445, fig|83333.1.peg.2527